AGORA 1.03 Atopobium minutum 10063974, a genome-scale metabolic model of Atopobium minutum 10063974: subsystems with one or two reactions

beta-Alanine metabolism
- 4-Aminobutanal + H2O + NAD+ -> 4-Aminobutanoate + 2 H+ + NADH in the cytosol. Aminobutyraldehyde Dehydrogenase (EC 1.2.1.-, 1.2.1.19, 1.2.1.3), encoded by g.32451.CDS.907.

Fatty acid oxidation
- acyl carrier protein + Acetyl-CoA <-> Acetyl-ACP + CoA in the cytosol. Acetyl Coenzyme A Acp Transacylase (EC 2.3.1.-, 2.3.1.179, 2.3.1.180), no gene assigned.
- acyl carrier protein + Malonyl-CoA <-> CoA + Malonyl-[acyl-carrier protein] in the cytosol. Malonyl Coenzyme A-Acp Transacylase (EC 2.3.1.-, 2.3.1.0, 2.3.1.39), no gene assigned.

Ascorbate and aldarate metabolism
- L-ascorbate-6-phosphate + H2O -> 3-keto-L-gulonate-6-phosphate + H+ in the cytosol. L-ascorbate 6-phosphate lactonase (EC 3.1.1, 3.1.1.-), encoded by g.32451.CDS.1110 or g.32451.CDS.1081.
- D-Galactarate -> 5-Dehydro-4-deoxy-D-glucarate + H2O in the cytosol. galactarate dehydratase (EC 4.2.1.42), encoded by g.32451.CDS.925.

Heme synthesis
- Coproporphyrinogen III + 2 H+ + O2 -> 2 CO2 + 2 H2O + Protoporphyrinogen IX in the cytosol. Coproporphyrinogen Oxidase (O2 Required) (EC 1.3.3.3), encoded by g.32451.CDS.553.

Cholesterol metabolism
- Dimethylallyl diphosphate + Isopentenyl diphosphate -> Geranyl diphosphate + Diphosphate in the cytosol. Dimethylallyltranstransferase (EC 2.5.1.1), encoded by unknown gene and g.32451.CDS.476 and unknown genes.
- Geranyl diphosphate + Isopentenyl diphosphate -> Farnesyl diphosphate + Diphosphate in the cytosol. Geranyltranstransferase (EC 2.5.1.10), encoded by unknown gene and g.32451.CDS.476 and unknown genes.

Urea cycle
- L-Glutamate 5-semialdehyde -> 1-Pyrroline-5-carboxylate + H2O + H+ in the cytosol. L-Glutamate 5-Semialdehyde Dehydratase (Spontaneous), encoded by unknown gene.
- Carbamoyl phosphate + Ornithine <-> L-citrulline + H+ + phosphate in the cytosol. ornithine carbamoyltransferase (EC 2.1.3.3), encoded by g.32451.CDS.427.

tRNA Charging
- ATP + L-glutamate(1-) + tRNA (Glu) -> AMP + L-Glutamyl-tRNA(Glu) + Diphosphate in the cytosol. Glutamyl-tRNA synthetase (EC 6.1.1, 6.1.1.17, 6.1.1.24), encoded by g.32451.CDS.148.

Tetrahydrobiopterin metabolism
- GTP + H2O -> 7,8-dihydroneopterin 3-triphosphate(4-) + Formate + H+ in the cytosol. GTP Cyclohydrolase I (EC 3.5.4.16), encoded by 997872.3.peg.659.

Miscellaneous
- CO2 + H2O <-> H+ + Bicarbonate in the cytosol. Carboxylic Acid Dissociation, no gene assigned.
- H2O + triphosphate(5-) -> H+ + phosphate + Diphosphate in the cytosol. Inorganic Triphosphatase (EC 3.6.1.25), no gene assigned.

Lipopolysaccharide biosynthesis
- CTP + 3-Deoxy-D-manno-2-octulosonate -> CMP-3-deoxy-D-manno-octulosonate + Diphosphate in the cytosol. 3-deoxy-manno-octulosonate cytidylyltransferase (EC 2.7.7.38), encoded by g.32451.CDS.77.

Squalene and cholesterol synthesis
- ATP + (R)-mevalonate -> (R)-5-phosphonatomevalonate(3-) + ADP + H+ in the cytosol. Mevalonate Kinase (ATP) Cytosol, encoded by g.32451.CDS.1358.

Butanoate metabolism
- Acetoacetyl-CoA + H+ + NADPH -> (S)-3-hydroxybutanoyl-CoA(4-) + NADP+ in the cytosol. acetoacetyl-CoA reductase reversible, encoded by g.32451.CDS.1209 or g.32451.CDS.1209.

Oxidative phosphorylation
- H2O + Diphosphate -> H+ + 2 phosphate in the cytosol. Inorganic Diphosphatase (EC 3.6.1.1), encoded by g.32451.CDS.747.

Vitamin A metabolism
- NAD+ + All-trans-Retinol <-> H+ + NADH + All-trans-Retinal in the cytosol. Retinol Dehydrogenase (All-Trans) (EC 1.1.1.1, 1.1.1.105), encoded by g.32451.CDS.988 or g.32451.CDS.421 or g.32451.CDS.1263 or g.32451.CDS.529.

Carbon fixation in photosynthetic organisms
- H2O + Sedoheptulose 1,7-bisphosphate -> phosphate + Sedoheptulose 7-phosphate in the cytosol. Sedoheptulose 1,7-bisphosphate 1-phosphohydrolase, encoded by g.32451.CDS.440.

Nucleotide sugar metabolism
- dTDP-glucose(2-) -> dTDP-4-dehydro-6-deoxy-alpha-D-glucose(2-) + H2O in the cytosol. DTDPglucose 4, 6-Dehydratase (EC 4.2.1.46), encoded by g.32451.CDS.925.

ROS detoxification
- Hydrogen peroxide + Reduced thioredoxin -> 2 H2O + Oxidized thioredoxin in the cytosol. hydrogen peroxide reductase (thioredoxin) (EC 1.11.1.15, 1.11.1.16), encoded by g.32451.CDS.439.

Sulfur metabolism
- H+ + NADPH + Oxidized thioredoxin <-> NADP+ + Reduced thioredoxin in the cytosol. Thioredoxin reductase (EC 1.8.1.9), encoded by g.32451.CDS.825.
- 2 Reduced glutathione + thiosulfate(2-) <-> Oxidized glutathione + Hydrogen sulfide + Sulfite in the cytosol. Thiosulfate thiol sulfurtransferase, encoded by g.32451.CDS.451.

Unassigned
- ATP + D-glycerate -> 3-Phospho-D-glycerate + ADP + H+ in the cytosol. ATP:(R)-Glycerate 3-Phosphotransferase Ec:2.7.1.31, encoded by g.32451.CDS.951.

Bile acid synthesis
- NAD+ + 5beta-cholestane-3alpha,7alpha,26-triol <-> H+ + NADH + 3alpha,7alpha-dihydroxy-5beta-cholestan-26-al in the cytosol. Alcohol Dehydrogenase Bile Acid Biosynthesis, encoded by g.32451.CDS.1263 or g.32451.CDS.421 or g.32451.CDS.988 or g.32451.CDS.529.